Retinol metabolism in Agrobacterium radiobacter (strain K84 / ATCC BAA-868)
Subsystem of Path2Models BMID000000141141, a genome-scale metabolic model of Agrobacterium radiobacter (strain K84 / ATCC BAA-868). It holds 3 reactions and 7 genes.
The model assigns no subsystems; reactions are grouped by the KEGG pathway of their KEGG reaction, so a group may be only a fragment of its pathway. Arrows are two-way because the pipeline did not curate directions.

1. retinol:NAD+ oxidoreductase, EC 1.1.1.1, 1.1.1.105
   H(+) + NADH(2-) + retinal <=> all-trans-retinol + NAD(+)  (intracellular)
   Genes: Arad_1406 or Arad_2510 or Arad_2774 or Arad_7565

2. retinol: NADP+ oxidoreductase, EC 1.1.1.-, 1.1.1.105, 1.1.1.300
   H(+) + retinal + NADPH <=> all-trans-retinol + NADP(+)  (intracellular)
   Genes: Arad_1406 or Arad_2510 or Arad_2774 or Arad_7565

3. retinyl-palmitate palmitohydrolase, EC 3.1.1.-, 3.1.1.1, 3.1.1.13, 3.1.1.21, 3.1.1.3, 3.1.1.64
   H2O + all-trans-retinyl palmitate <=> H(+) + palmitate + all-trans-retinol  (intracellular)
   Genes: MetaCyc_GHU8_6414_MONOMER or MetaCyc_GHU8_6004_MONOMER or MetaCyc_GHU8_3497_MONOMER

Genes: Arad_1406, Arad_2510, Arad_2774, Arad_7565, MetaCyc_GHU8_6414_MONOMER, MetaCyc_GHU8_6004_MONOMER, MetaCyc_GHU8_3497_MONOMER